filtered-Reactions.tbl (DriesClose/Validation-PaRMMoSaHN): Escherichia coli serotype O:1B/Salmonella enterica serotype O:42 O antigen biosynthesis
Organism: an organism or community that the file does not name
3 reactions and 1 gene.

reaction | equation | compartment | EC | gene rule | PMID
rxn00292_c0: UDP-N-acetyl-D-glucosamine 2-epimerase | H2O + UDP-N-acetylglucosamine -> UDP + N-Acetyl-D-mannosamine | cytosol | 5.1.3.14 | KMAKEL_05485 | -
rxn00297_c0: UDP-N-acetyl-D-glucosamine 2-epimerase | UDP-N-acetylglucosamine <-> UDP-N-acetyl-D-mannosamine | cytosol | 5.1.3.14 | KMAKEL_05485 | -
rxn01953_c0: N-acetyl-D-mannosamine N-acetylmannosaminohydrolase | H2O + UDP-N-acetyl-D-mannosamine -> UDP + N-Acetyl-D-mannosamine | cytosol | 5.1.3.14 | KMAKEL_05485 | -